# Aminoacyl-tRNA biosynthesis - Magnetospirillum gryphiswaldense MSR-1 v2
KEGG pathway mgy00970
Organism: Magnetospirillum gryphiswaldense MSR-1 v2 (Prokaryotes > Bacteria > Alphaproteobacteria > Magnetospirillum)
Derived from the reference map by orthology, which does not show that the pathway is active here.
Only part of this genome's gene assignments is listed here.
Class: Genetic Information Processing > Translation

Reactions
* L-Tyrosine => L-Tyrosyl-tRNA(Tyr). ATP + L-Tyrosine + tRNA(Tyr) <=> AMP + Diphosphate + L-Tyrosyl-tRNA(Tyr) (R02918, EC 6.1.1.1). Catalysed by tyrosyl-tRNA synthetase: tyrS (MGMSRv2__0893).
* L-Alanine => L-Alanyl-tRNA. ATP + L-Alanine + tRNA(Ala) <=> AMP + Diphosphate + L-Alanyl-tRNA (R03038, EC 6.1.1.7). Catalysed by alanyl-tRNA synthetase: alaS (MGMSRv2__3865).
* L-Arginine => L-Arginyl-tRNA(Arg). ATP + L-Arginine + tRNA(Arg) <=> AMP + Diphosphate + L-Arginyl-tRNA(Arg) (R03646, EC 6.1.1.19). Catalysed by arginyl-tRNA synthetase: argS (MGMSRv2__1038).
* L-Asparaginyl-tRNA(Asn) => L-Aspartyl-tRNA(Asn). L-Asparaginyl-tRNA(Asn) + L-Glutamate + Orthophosphate + ADP <=> L-Aspartyl-tRNA(Asn) + L-Glutamine + ATP + H2O (R04212, EC 6.3.5.6). Catalysed by aspartyl-tRNA(Asn)/glutamyl-tRNA(Gln) amidotransferase subunit A: gatA (MGMSRv2__2518); aspartyl-tRNA(Asn)/glutamyl-tRNA(Gln) amidotransferase subunit B: gatB (MGMSRv2__2519); aspartyl-tRNA(Asn)/glutamyl-tRNA(Gln) amidotransferase subunit C: gatC (MGMSRv2__2517).
* L-Cysteine => L-Cysteinyl-tRNA(Cys). ATP + L-Cysteine + tRNA(Cys) <=> AMP + Diphosphate + L-Cysteinyl-tRNA(Cys) (R03650, EC 6.1.1.16). Catalysed by cysteinyl-tRNA synthetase: cysS (MGMSRv2__0491).
* Glutaminyl-tRNA => L-Glutamyl-tRNA(Gln). Glutaminyl-tRNA + L-Glutamate + Orthophosphate + ADP <=> L-Glutamyl-tRNA(Gln) + L-Glutamine + ATP + H2O (R03905, EC 6.3.5.7). Catalysed by aspartyl-tRNA(Asn)/glutamyl-tRNA(Gln) amidotransferase subunit A: gatA; aspartyl-tRNA(Asn)/glutamyl-tRNA(Gln) amidotransferase subunit B: gatB; aspartyl-tRNA(Asn)/glutamyl-tRNA(Gln) amidotransferase subunit C: gatC.
* Glycine => Glycyl-tRNA(Gly). ATP + Glycine + tRNA(Gly) <=> AMP + Diphosphate + Glycyl-tRNA(Gly) (R03654, EC 6.1.1.14). Catalysed by glycyl-tRNA synthetase alpha chain: glyQ (MGMSRv2__4225); glycyl-tRNA synthetase beta chain: glyS (MGMSRv2__4226).
* L-Histidine => L-Histidyl-tRNA(His). ATP + L-Histidine + tRNA(His) <=> AMP + Diphosphate + L-Histidyl-tRNA(His) (R03655, EC 6.1.1.21). Catalysed by histidyl-tRNA synthetase: hisS (MGMSRv2__3743).
* L-Isoleucine => L-Isoleucyl-tRNA(Ile). ATP + L-Isoleucine + tRNA(Ile) <=> AMP + Diphosphate + L-Isoleucyl-tRNA(Ile) (R03656, EC 6.1.1.5). Catalysed by isoleucyl-tRNA synthetase: ileS (MGMSRv2__2761).
* L-Leucine => L-Leucyl-tRNA. ATP + L-Leucine + tRNA(Leu) <=> AMP + Diphosphate + L-Leucyl-tRNA (R03657, EC 6.1.1.4). Catalysed by leucyl-tRNA synthetase: leuS (MGMSRv2__3474).
* L-Lysine => L-Lysyl-tRNA. ATP + L-Lysine + tRNA(Lys) <=> AMP + Diphosphate + L-Lysyl-tRNA (R03658, EC 6.1.1.6). Catalysed by lysyl-tRNA synthetase, class I: lysS (MGMSRv2__2068).
* L-Methionine => L-Methionyl-tRNA. ATP + L-Methionine + tRNA(Met) <=> AMP + Diphosphate + L-Methionyl-tRNA (R03659, EC 6.1.1.10). Catalysed by methionyl-tRNA synthetase: metG (MGMSRv2__1131).
* L-Methionyl-tRNA + 10-Formyltetrahydrofolate <=> Tetrahydrofolate + N-Formylmethionyl-tRNA (R03940, EC 2.1.2.9). Catalysed by methionyl-tRNA formyltransferase: MGMSRv2__3433.
* L-Phenylalanine => L-Phenylalanyl-tRNA(Phe). ATP + L-Phenylalanine + tRNA(Phe) <=> AMP + Diphosphate + L-Phenylalanyl-tRNA(Phe) (R03660, EC 6.1.1.20). Catalysed by phenylalanyl-tRNA synthetase alpha chain: pheS (MGMSRv2__3685); phenylalanyl-tRNA synthetase beta chain: pheT (MGMSRv2__3686).
* L-Proline => L-Prolyl-tRNA(Pro). ATP + L-Proline + tRNA(Pro) <=> AMP + Diphosphate + L-Prolyl-tRNA(Pro) (R03661, EC 6.1.1.15). Catalysed by prolyl-tRNA synthetase: proS (MGMSRv2__1110).
* L-Serine => L-Seryl-tRNA(Ser). ATP + L-Serine + tRNA(Ser) <=> AMP + Diphosphate + L-Seryl-tRNA(Ser) (R03662, EC 6.1.1.11). Catalysed by seryl-tRNA synthetase: serS (MGMSRv2__1047).
* L-Threonine => L-Threonyl-tRNA(Thr). ATP + L-Threonine + tRNA(Thr) <=> AMP + Diphosphate + L-Threonyl-tRNA(Thr) (R03663, EC 6.1.1.3). Catalysed by threonyl-tRNA synthetase: thrS (MGMSRv2__3101).
* L-Tryptophan => L-Tryptophanyl-tRNA(Trp). ATP + L-Tryptophan + tRNA(Trp) <=> AMP + Diphosphate + L-Tryptophanyl-tRNA(Trp) (R03664, EC 6.1.1.2). Catalysed by tryptophanyl-tRNA synthetase: trpS (MGMSRv2__3205).
* L-Valine => L-Valyl-tRNA(Val). ATP + L-Valine + tRNA(Val) <=> AMP + Diphosphate + L-Valyl-tRNA(Val) (R03665, EC 6.1.1.9). Catalysed by valyl-tRNA synthetase: valS (MGMSRv2__1076).
* L-Aspartate => L-Aspartyl-tRNA(Asp). tRNA(Asp) + L-Aspartate + ATP <=> L-Aspartyl-tRNA(Asp) + Diphosphate + AMP (R05577, EC 6.1.1.12). Catalysed by aspartyl-tRNA synthetase: aspS (MGMSRv2__0402).
* L-Glutamate => L-Glutamyl-tRNA(Glu). tRNA(Glu) + L-Glutamate + ATP <=> L-Glutamyl-tRNA(Glu) + Diphosphate + AMP (R05578, EC 6.1.1.17). Catalysed by glutamyl-tRNA synthetase: gltX (MGMSRv2__0490), gltX (MGMSRv2__1342).
* L-Serine => L-Seryl-tRNA(Sec). ATP + L-Serine + tRNA(Sec) <=> AMP + Diphosphate + L-Seryl-tRNA(Sec) (R08218, EC 6.1.1.11). Catalysed by seryl-tRNA synthetase: serS.

Other genes on the map
* MSRv2_tRNA45: tRNA-Cys [K14222]
* MSRv2_tRNA2: tRNA-Gly [K14225]
* MSRv2_tRNA5: tRNA-Phe [K14231]
* MSRv2_tRNA1: tRNA-Tyr [K14236]
* MSRv2_tRNA9: tRNA-Val [K14237]
